Pathway: Metabolic pathways - Mannheimia succiniciproducens (part 6 of 6)
KEGG pathway msu01100
Organism: Mannheimia succiniciproducens (Prokaryotes > Bacteria > other Gammaproteobacteria > Basfia)
Genes are placed on KEGG's reference pathway by orthology. The organism may not use every step.

## Further reactions
sn-Glycerol 3-phosphate <=> Glycerone phosphate. sn-Glycerol 3-phosphate + NADP+ <=> Glycerone phosphate + NADPH + H+ (R00844, EC 1.1.1.94). Catalysed by glycerol-3-phosphate dehydrogenase (NAD(P)+): gpsA.
sn-Glycerol 3-phosphate <=> Glycerol. ATP + Glycerol <=> ADP + sn-Glycerol 3-phosphate (R00847, EC 2.7.1.30). Catalysed by glycerol kinase: glpK (MS1988).
sn-Glycerol 3-phosphate <=> Glycerone phosphate. sn-Glycerol 3-phosphate + FAD <=> Glycerone phosphate + FADH2 (R00848, EC 1.1.5.3). Catalysed by glycerol-3-phosphate dehydrogenase: glpA (MS1993); glycerol-3-phosphate dehydrogenase subunit B: glpB (MS1994); glycerol-3-phosphate dehydrogenase subunit C: glpC (MS1995).
sn-Glycerol 3-phosphate <=> 1-Acyl-sn-glycerol 3-phosphate. Acyl phosphate + sn-Glycerol 3-phosphate <=> 1-Acyl-sn-glycerol 3-phosphate + Orthophosphate (R12241, EC 2.3.1.275). Catalysed by acyl phosphate:glycerol-3-phosphate acyltransferase: MS1823.
1,2-Diacyl-sn-glycerol <=> Phosphatidate. ATP + 1,2-Diacyl-sn-glycerol <=> ADP + Phosphatidate (R02240, EC 2.7.1.107). Catalysed by diacylglycerol kinase (ATP): dgkA (MS0242).
N-Acetyl-D-glucosamine 6-phosphate <=> D-Glucosamine 6-phosphate. N-Acetyl-D-glucosamine 6-phosphate + H2O <=> D-Glucosamine 6-phosphate + Acetate (R02059, EC 3.5.1.25). Catalysed by N-acetylglucosamine-6-phosphate deacetylase: nagA (MS2204).
N-Acetyl-D-glucosamine 6-phosphate <=> N-Acetylmuramic acid 6-phosphate. (R)-Lactate + N-Acetyl-D-glucosamine 6-phosphate <=> N-Acetylmuramic acid 6-phosphate + H2O (R08555, EC 4.2.1.126). Catalysed by N-acetylmuramic acid 6-phosphate etherase: MS1987.
Ethylene glycol <=> Glycolaldehyde. Ethylene glycol + NAD+ <=> Glycolaldehyde + NADH + H+ (R01781, EC 1.1.1.77). Catalysed by lactaldehyde reductase: eutG (MS2325).
Lactosylceramide <=> Globotriaosylceramide. H2O + Globotriaosylceramide <=> D-Galactose + Lactosylceramide (R05961, EC 3.2.1.22). Catalysed by alpha-galactosidase: galA.
Globotriaosylceramide <=> Globoside. H2O + Globoside <=> N-Acetyl-D-galactosamine + Globotriaosylceramide (R05963, EC 3.2.1.52). Catalysed by hexosaminidase: chb.
GM3 <=> GM2. GM2 + H2O <=> GM3 + N-Acetyl-D-galactosamine (R06004, EC 3.2.1.52). Catalysed by hexosaminidase: chb.
Pectate <=> 4-(4-Deoxy-alpha-D-gluc-4-enuronosyl)-D-galacturonate. Pectate <=> 4-(4-Deoxy-alpha-D-gluc-4-enuronosyl)-D-galacturonate + Pectate (R02361, EC 4.2.2.9). Catalysed by pectate disaccharide-lyase: MS1742.
4-(4-Deoxy-alpha-D-gluc-4-enuronosyl)-D-galacturonate <=> 5-Dehydro-4-deoxy-D-glucuronate. 4-(4-Deoxy-alpha-D-gluc-4-enuronosyl)-D-galacturonate <=> 2 5-Dehydro-4-deoxy-D-glucuronate (R04382, EC 4.2.2.6). Catalysed by oligogalacturonide lyase: MS1740.
Digalacturonate <=> 4-Deoxy-L-threo-hex-4-enopyranuronate. Digalacturonate <=> 4-Deoxy-L-threo-hex-4-enopyranuronate + D-Galacturonate (R13198, EC 4.2.2.6). Catalysed by oligogalacturonide lyase: MS1740.
4-Deoxy-L-threo-hex-4-enopyranuronate <=> 5-Dehydro-4-deoxy-D-glucuronate (R13196, EC 4.2.99.25). Catalysed by unsaturated pyranuronate lyase: MS0567.
CDP-diacylglycerol <=> Phosphatidylglycerophosphate. CDP-diacylglycerol + sn-Glycerol 3-phosphate <=> CMP + Phosphatidylglycerophosphate (R01801, EC 2.7.8.5). Catalysed by CDP-diacylglycerol---glycerol-3-phosphate 3-phosphatidyltransferase: pgsA (MS0959).
Phosphatidylglycerophosphate <=> Phosphatidylglycerol. Phosphatidylglycerophosphate + H2O <=> Phosphatidylglycerol + Orthophosphate (R02029, EC 3.1.3.27). Catalysed by phosphatidylglycerophosphatase A: pgpA (MS0973); phosphatidylglycerophosphatase B: pgpB (MS1532).
Cardiolipin <=> Phosphatidylglycerol. 2 Phosphatidylglycerol <=> Cardiolipin + Glycerol (R07390, EC 2.7.8.-). Catalysed by cardiolipin synthase A/B: cls (MS1171).
D-Glucose 6-phosphate <=> D-Fructose 6-phosphate (R00771, EC 5.3.1.9). Catalysed by glucose-6-phosphate isomerase: pgi.
Lactosylceramide <=> Glucosylceramide. Lactosylceramide + H2O <=> Glucosylceramide + D-Galactose (R03355, EC 3.2.1.23). Catalysed by beta-galactosidase: lacZ.
Lactosylceramide sulfate <=> Gangliotriaosylceramide-II3 sulfate. Gangliotriaosylceramide-II3 sulfate + H2O <=> Lactosylceramide sulfate + N-Acetyl-D-galactosamine (R12963, EC 3.2.1.52). Catalysed by hexosaminidase: chb.
Cys-Gly <=> Glycine + L-Cysteine. Cys-Gly + H2O <=> L-Cysteine + Glycine (R00899, EC 3.4.11.1, 3.4.11.2, 3.4.11.23, 3.4.13.-). Catalysed by leucyl aminopeptidase: pepB (MS1550); aminopeptidase N: pepN (MS1034); dipeptidase D: pepD (MS2118); PepB aminopeptidase: pepB (MS0667).
Glutathione <=> R-S-Glutathione. RX + Glutathione <=> Halide + R-S-Glutathione (R03522, EC 2.5.1.18). Catalysed by glutathione S-transferase: gst (MS1617), gst (MS2085), gst (MS2100).
R-S-Cysteinylglycine <=> S-Substituted L-cysteine. R-S-Cysteinylglycine + H2O <=> S-Substituted L-cysteine + Glycine (R04951, EC 3.4.11.1, 3.4.11.2, 3.4.11.23, 3.4.13.-). Catalysed by leucyl aminopeptidase: pepB; aminopeptidase N: pepN; dipeptidase D: pepD; PepB aminopeptidase: pepB.
Glutathione disulfide <=> Glutathione. 2 Glutathione + NADP+ <=> Glutathione disulfide + NADPH + H+ (R00115, EC 1.8.1.7). Catalysed by glutathione reductase (NADPH): lpd (MS1985).
Glutathione disulfide <=> Glutathione. 2 Glutathione + ROOH <=> Glutathione disulfide + H2O + ROH (R12578, EC 1.11.1.27). Catalysed by glutathione-dependent peroxiredoxin: ahp1 (MS0155).
Pyridoxal <=> Pyridoxal phosphate. Pyridoxal phosphate + H2O <=> Pyridoxal + Orthophosphate (R00173, EC 3.1.3.74). Catalysed by pyridoxal phosphatase: cof (MS0842); sugar-phosphatase / pyridoxal phosphatase: cof.
(R)-Malate <=> Pyruvate. (R)-Malate + NAD+ <=> Pyruvate + CO2 + NADH + H+ (R00215, EC 1.1.1.83). Catalysed by tartrate dehydrogenase/decarboxylase / D-malate dehydrogenase: leuB (MS1105).
4-Hydroxy-2-oxoglutarate <=> Glyoxylate. 4-Hydroxy-2-oxoglutarate <=> Pyruvate + Glyoxylate (R00470, EC 4.1.3.42). Catalysed by 2-dehydro-3-deoxyphosphogluconate aldolase / (4S)-4-hydroxy-2-oxoglutarate aldolase: eda.
L-Asparagine <=> L-Aspartate. ATP + L-Aspartate + Ammonia <=> AMP + Diphosphate + L-Asparagine (R00483, EC 6.3.1.1). Catalysed by aspartate--ammonia ligase: asnA (MS0036).
L-Asparagine <=> L-Aspartate. L-Asparagine + H2O <=> L-Aspartate + Ammonia (R00485, EC 3.5.1.1). Catalysed by L-asparaginase: ansB (MS2050).
ITP <=> IMP. ITP + H2O <=> IMP + Diphosphate (R00720, EC 3.6.1.66). Catalysed by XTP/dITP diphosphohydrolase: MS1747; nucleoside triphosphate diphosphatase: mazG.
ITP <=> IDP. ATP + IDP <=> ADP + ITP (R00722, EC 2.7.4.6). Catalysed by nucleoside-diphosphate kinase: ndk.
Ethanol <=> Acetaldehyde. Ethanol + NAD+ <=> Acetaldehyde + NADH + H+ (R00754, EC 1.1.1.1). Catalysed by S-(hydroxymethyl)glutathione dehydrogenase / alcohol dehydrogenase: adhC; acetaldehyde dehydrogenase / alcohol dehydrogenase: eutG; alcohol dehydrogenase: eutG.
D-Ribose <=> D-Ribose 5-phosphate. ATP + D-Ribose <=> ADP + D-Ribose 5-phosphate (R01051, EC 2.7.1.15). Catalysed by ribokinase: rbsK (MS0197), rbsK (MS0283).
ADP-ribose <=> D-Ribose 5-phosphate. ADP-ribose + H2O <=> AMP + D-Ribose 5-phosphate (R01054, EC 3.6.1.13, 3.6.1.-). Catalysed by ADP-ribose diphosphatase: mutT (MS1694); ADP compounds hydrolase: mutT (MS0019).
Butanal <=> Butanoyl-CoA. Butanal + CoA + NAD+ <=> Butanoyl-CoA + NADH + H+ (R01172, EC 1.2.1.10). Catalysed by acetaldehyde dehydrogenase / alcohol dehydrogenase: eutG.
O-Acetyl-L-homoserine <=> L-Homocysteine. O-Acetyl-L-homoserine + Hydrogen sulfide <=> L-Homocysteine + Acetate (R01287, EC 2.5.1.49). Catalysed by O-acetylhomoserine (thiol)-lyase: MS1347.
Acyl-[acyl-carrier protein] <=> trans-2,3-Dehydroacyl-[acyl-carrier protein]. Acyl-[acyl-carrier protein] + NADP+ <=> trans-2,3-Dehydroacyl-[acyl-carrier protein] + NADPH + H+ (R01404, EC 1.3.1.10). Catalysed by enoyl-[acyl-carrier protein] reductase I: fabI.
D-Xylose <=> D-Xylulose (R01432, EC 5.3.1.5). Catalysed by xylose isomerase: MS0202, xylA.
Deoxycytidine <=> dCMP. dCMP + H2O <=> Deoxycytidine + Orthophosphate (R01664, EC 3.1.3.5, 3.1.3.-). Catalysed by 5'/3'-nucleotidase: surE; pyrimidine 5'-nucleotidase: MS1905; 5'-nucleotidase / UDP-sugar diphosphatase: ushA.
Pyridoxal <=> Pyridoxamine. Pyridoxamine + H2O + Oxygen <=> Pyridoxal + Ammonia + Hydrogen peroxide (R01710, EC 1.4.3.5). Catalysed by pyridoxamine 5'-phosphate oxidase: pdxH.
Pyridoxal <=> Pyridoxine. Pyridoxine + Oxygen <=> Pyridoxal + Hydrogen peroxide (R01711, EC 1.4.3.5). Catalysed by pyridoxamine 5'-phosphate oxidase: pdxH.
(R)-S-Lactoylglutathione <=> (R)-Lactate. (R)-S-Lactoylglutathione + H2O <=> Glutathione + (R)-Lactate (R01736, EC 3.1.2.6). Catalysed by hydroxyacylglutathione hydrolase: gloB (MS0824), gloB (MS0946).
O-Acetyl-L-homoserine <=> L-Homoserine. Acetyl-CoA + L-Homoserine <=> CoA + O-Acetyl-L-homoserine (R01776, EC 2.3.1.31). Catalysed by homoserine O-acetyltransferase/O-succinyltransferase: mET2.
Glutathionylspermidine <=> Spermidine + Glutathione. ATP + Glutathione + Spermidine <=> ADP + Orthophosphate + Glutathionylspermidine (R01917, EC 6.3.1.8). Catalysed by glutathionylspermidine amidase/synthetase: gsp (MS0671).
Glutathionylspermidine <=> Spermidine + Glutathione. Glutathionylspermidine + H2O <=> Glutathione + Spermidine (R01918, EC 3.5.1.78). Catalysed by glutathionylspermidine amidase/synthetase: gsp.
O-Acetyl-L-homoserine <=> L-Homocysteine. O-Acetyl-L-homoserine + Thiosulfate + Thioredoxin + H+ <=> L-Homocysteine + Sulfite + Thioredoxin disulfide + Acetate (R02026). Catalysed by cystathionine gamma-synthase: metC; O-acetylhomoserine (thiol)-lyase: MS1347.
Imidazole-4-acetaldehyde <=> Imidazole-4-acetate. Imidazole-4-acetaldehyde + NAD+ + H2O <=> Imidazole-4-acetate + NADH + H+ (R04065, EC 1.2.1.3). Catalysed by aldehyde dehydrogenase (NAD+): putA.
Mannitol <=> D-Mannitol 1-phosphate. D-Mannitol 1-phosphate + H2O <=> Mannitol + Orthophosphate (R02167, EC 3.1.3.22). Catalysed by mannitol-1-/sugar-/sorbitol-6-/2-deoxyglucose-6-phosphatase: MS1050.
D-Mannitol 1-phosphate <=> D-Fructose 6-phosphate. D-Mannitol 1-phosphate + NAD+ <=> D-Fructose 6-phosphate + NADH + H+ (R00758, EC 1.1.1.17). Catalysed by mannitol-1-phosphate 5-dehydrogenase: mtlD (MS0410).
Propane-1,2-diol <=> (S)-Lactaldehyde. Propane-1,2-diol + NAD+ <=> (S)-Lactaldehyde + NADH + H+ (R02257, EC 1.1.1.77). Catalysed by lactaldehyde reductase: eutG.
Nicotinamide-beta-riboside <=> Nicotinamide. Nicotinamide-beta-riboside + Orthophosphate <=> Nicotinamide + alpha-D-Ribose 1-phosphate (R02294, EC 2.4.2.1). Catalysed by purine-nucleoside phosphorylase: deoD.
Nicotinamide-beta-riboside <=> Nicotinamide D-ribonucleotide. Nicotinamide D-ribonucleotide + H2O <=> Nicotinamide-beta-riboside + Orthophosphate (R02323, EC 3.1.3.5). Catalysed by 5'/3'-nucleotidase: surE; 5'-nucleotidase / UDP-sugar diphosphatase: ushA.
Nicotinamide D-ribonucleotide <=> NAD+. NAD+ + H2O <=> AMP + Nicotinamide D-ribonucleotide (R00103, EC 3.6.1.22, 3.6.1.9). Catalysed by NAD+ diphosphatase: nPY1; nucleoside triphosphate diphosphatase: mazG.
Nicotinamide D-ribonucleotide <=> NAD+. ATP + Nicotinamide D-ribonucleotide <=> Diphosphate + NAD+ (R00137, EC 2.7.7.1). Catalysed by HTH-type transcriptional regulator, transcriptional repressor of NAD biosynthesis genes: nadR.
Nicotinamide-beta-riboside <=> Nicotinamide D-ribonucleotide. ATP + Nicotinamide-beta-riboside <=> ADP + Nicotinamide D-ribonucleotide (R02324, EC 2.7.1.22). Catalysed by HTH-type transcriptional regulator, transcriptional repressor of NAD biosynthesis genes: nadR.
L-Rhamnose <=> L-Rhamnulose (R02437, EC 5.3.1.14). Catalysed by L-rhamnose isomerase: MS2328.
L-Rhamnulose <=> L-Rhamnulose 1-phosphate. ATP + L-Rhamnulose <=> ADP + L-Rhamnulose 1-phosphate (R03014, EC 2.7.1.5). Catalysed by rhamnulokinase: xylB.
L-Rhamnulose 1-phosphate <=> Glycerone phosphate. L-Rhamnulose 1-phosphate <=> Glycerone phosphate + (S)-Lactaldehyde (R02263, EC 4.1.2.19). Catalysed by rhamnulose-1-phosphate aldolase: araD.
2-Dehydro-3-deoxy-L-rhamnonate <=> (S)-Lactaldehyde. 2-Dehydro-3-deoxy-L-rhamnonate <=> (S)-Lactaldehyde + Pyruvate (R02261, EC 4.1.2.53). Catalysed by 2-dehydro-3-deoxy-L-rhamnonate aldolase: pykF (MS2103).
Deoxycytidine <=> Deoxyuridine. Deoxycytidine + H2O <=> Deoxyuridine + Ammonia (R02485, EC 3.5.4.5). Catalysed by cytidine deaminase: cdd.
Deoxyuridine <=> dUMP. ATP + Deoxyuridine <=> ADP + dUMP (R02099, EC 2.7.1.21). Catalysed by thymidine kinase: tdk.
Deoxyuridine <=> dUMP. dUMP + H2O <=> Deoxyuridine + Orthophosphate (R02102, EC 3.1.3.5, 3.1.3.-). Catalysed by 5'/3'-nucleotidase: surE; pyrimidine 5'-nucleotidase: MS1905; 5'-nucleotidase / UDP-sugar diphosphatase: ushA.
Deoxyuridine <=> Uracil. Deoxyuridine + Orthophosphate <=> Uracil + 2-Deoxy-D-ribose 1-phosphate (R02484, EC 2.4.2.3, 2.4.2.1). Catalysed by uridine phosphorylase: udp; purine-nucleoside phosphorylase: deoD.
(R)-S-Lactoylglutathione <=> Methylglyoxal. (R)-S-Lactoylglutathione <=> Glutathione + Methylglyoxal (R02530, EC 4.4.1.5). Catalysed by lactoylglutathione lyase: gloA (MS0597), gloA (MS0703).
Mannitol <=> D-Mannitol 1-phosphate. Protein N(pi)-phospho-L-histidine + Mannitol <=> Protein histidine + D-Mannitol 1-phosphate (R02704, EC 2.7.1.197). Catalysed by mannitol PTS system EIICBA or EIICB component: mtlA (MS0411).
beta-D-Fructose 6-phosphate <=> alpha-D-Glucose 6-phosphate. alpha-D-Glucose 6-phosphate <=> beta-D-Fructose 6-phosphate (R02740, EC 5.3.1.9). Catalysed by glucose-6-phosphate isomerase: pgi.
2-Deoxy-D-ribose 5-phosphate <=> D-Glyceraldehyde 3-phosphate. 2-Deoxy-D-ribose 5-phosphate <=> D-Glyceraldehyde 3-phosphate + Acetaldehyde (R01066, EC 4.1.2.4). Catalysed by deoxyribose-phosphate aldolase: deoC (MS0152).
2-Deoxy-D-ribose 5-phosphate <=> Deoxyribose. 2-Deoxy-D-ribose 5-phosphate + ADP <=> Deoxyribose + ATP (R02750, EC 2.7.1.15). Catalysed by ribokinase: rbsK.
3-Oxoacyl-[acyl-carrier protein] <=> (3R)-3-Hydroxyacyl-[acyl-carrier protein]. (3R)-3-Hydroxyacyl-[acyl-carrier protein] + NADP+ <=> 3-Oxoacyl-[acyl-carrier protein] + NADPH + H+ (R02767, EC 1.1.1.100). Catalysed by 3-oxoacyl-[acyl-carrier protein] reductase: fabG.
(3R)-3-Hydroxyacyl-[acyl-carrier protein] <=> trans-2,3-Dehydroacyl-[acyl-carrier protein]. (3R)-3-Hydroxyacyl-[acyl-carrier protein] <=> trans-2,3-Dehydroacyl-[acyl-carrier protein] + H2O (R10208, EC 4.2.1.59). Catalysed by 3-hydroxyacyl-[acyl-carrier protein] dehydratase / trans-2-decenoyl-[acyl-carrier protein] isomerase: fabA; 3-hydroxyacyl-[acyl-carrier-protein] dehydratase: fabA.
UDP-N-acetylmuramoyl-L-alanine <=> UDP-N-acetylmuramoyl-L-alanyl-D-glutamate. ATP + UDP-N-acetylmuramoyl-L-alanine + D-Glutamate <=> ADP + Orthophosphate + UDP-N-acetylmuramoyl-L-alanyl-D-glutamate (R02783, EC 6.3.2.9). Catalysed by UDP-N-acetylmuramoylalanine--D-glutamate ligase: murD (MS1669).
UDP-N-acetylmuramoyl-L-alanyl-gamma-D-glutamyl-L-lysine <=> UDPMurNAc(oyl-L-Ala-D-gamma-Glu-L-Lys-D-Ala-D-Ala). ATP + UDP-N-acetylmuramoyl-L-alanyl-gamma-D-glutamyl-L-lysine + D-Alanyl-D-alanine <=> ADP + Orthophosphate + UDPMurNAc(oyl-L-Ala-D-gamma-Glu-L-Lys-D-Ala-D-Ala) (R04573, EC 6.3.2.10). Catalysed by UDP-N-acetylmuramoyl-tripeptide--D-alanyl-D-alanine ligase: murF.
UDPMurNAc(oyl-L-Ala-D-gamma-Glu-L-Lys-D-Ala-D-Ala) <=> MurAc(oyl-L-Ala-D-gamma-Glu-L-Lys-D-Ala-D-Ala)-diphospho-undecaprenol. UDPMurNAc(oyl-L-Ala-D-gamma-Glu-L-Lys-D-Ala-D-Ala) + di-trans,poly-cis-Undecaprenyl phosphate <=> UMP + MurAc(oyl-L-Ala-D-gamma-Glu-L-Lys-D-Ala-D-Ala)-diphospho-undecaprenol (R05629, EC 2.7.8.13). Catalysed by phospho-N-acetylmuramoyl-pentapeptide-transferase: rfe.
MurAc(oyl-L-Ala-D-gamma-Glu-L-Lys-D-Ala-D-Ala)-diphospho-undecaprenol <=> Undecaprenyl-diphospho-N-acetylmuramoyl-(N-acetylglucosamine)-L-alanyl-gamma-D-glutamyl-L-lysyl-D-alanyl-D-alanine. MurAc(oyl-L-Ala-D-gamma-Glu-L-Lys-D-Ala-D-Ala)-diphospho-undecaprenol + UDP-N-acetyl-alpha-D-glucosamine <=> Undecaprenyl-diphospho-N-acetylmuramoyl-(N-acetylglucosamine)-L-alanyl-gamma-D-glutamyl-L-lysyl-D-alanyl-D-alanine + UDP (R05662, EC 2.4.1.227). Catalysed by UDP-N-acetylglucosamine--N-acetylmuramyl-(pentapeptide) pyrophosphoryl-undecaprenol N-acetylglucosamine transferase: murG.
XTP <=> Xanthosine 5'-phosphate. XTP + H2O <=> Xanthosine 5'-phosphate + Diphosphate (R02720, EC 3.6.1.66). Catalysed by XTP/dITP diphosphohydrolase: MS1747.
Pantetheine <=> Pantetheine 4'-phosphate. ATP + Pantetheine <=> ADP + Pantetheine 4'-phosphate (R02971, EC 2.7.1.33). Catalysed by type I pantothenate kinase: coaA.
UDP-N-acetylmuramoyl-L-alanine <=> UDP-N-acetylmuramate. ATP + UDP-N-acetylmuramate + L-Alanine <=> ADP + Orthophosphate + UDP-N-acetylmuramoyl-L-alanine (R03193, EC 6.3.2.8). Catalysed by UDP-N-acetylmuramate--alanine ligase: murC (MS1666).
O-Acetyl-L-homoserine <=> L-Cystathionine. O-Acetyl-L-homoserine + L-Cysteine <=> L-Cystathionine + Acetate (R03217, EC 2.5.1.48). Catalysed by cystathionine gamma-synthase: metC.
4-Trimethylammoniobutanal <=> 4-Trimethylammoniobutanoate. 4-Trimethylammoniobutanal + NAD+ + H2O <=> 4-Trimethylammoniobutanoate + NADH + H+ (R03283, EC 1.2.1.3). Catalysed by aldehyde dehydrogenase (NAD+): putA.
2-Carboxy-2,5-dihydro-5-oxofuran-2-acetate <=> 2-Oxo-2,3-dihydrofuran-5-acetate. 2-Carboxy-2,5-dihydro-5-oxofuran-2-acetate <=> 2-Oxo-2,3-dihydrofuran-5-acetate + CO2 (R03470, EC 4.1.1.44). Catalysed by 4-carboxymuconolactone decarboxylase: MS0180, MS1424, MS2158.
2',3'-Cyclic AMP <=> 3'-AMP. 2',3'-Cyclic AMP + H2O <=> 3'-AMP (R03537, EC 3.1.4.16). Catalysed by 2',3'-cyclic-nucleotide 2'-phosphodiesterase / 3'-nucleotidase: ushA (MS0064).
3'-AMP <=> Adenosine. 3'-AMP + H2O <=> Adenosine + Orthophosphate (R01562, EC 3.1.3.6). Catalysed by 2',3'-cyclic-nucleotide 2'-phosphodiesterase / 3'-nucleotidase: ushA; 5'/3'-nucleotidase: surE.
2',3'-Cyclic UMP <=> 3'-UMP. 2',3'-Cyclic UMP + H2O <=> 3'-UMP (R03538, EC 3.1.4.16). Catalysed by 2',3'-cyclic-nucleotide 2'-phosphodiesterase / 3'-nucleotidase: ushA.
3'-UMP <=> Uridine. 3'-UMP + H2O <=> Uridine + Orthophosphate (R01877, EC 3.1.3.6). Catalysed by 2',3'-cyclic-nucleotide 2'-phosphodiesterase / 3'-nucleotidase: ushA; 5'/3'-nucleotidase: surE.
Carbamate <=> Carbamoyl phosphate. ATP + Carbamate <=> ADP + Carbamoyl phosphate (R01395, EC 6.3.5.5). Catalysed by carbamoyl-phosphate synthase large subunit: carB; carbamoyl-phosphate synthase small subunit: carA.
D-Allose 6-phosphate <=> D-Allulose 6-phosphate (R09030, EC 5.3.1.6). Catalysed by ribose 5-phosphate isomerase B: rpiB.
Hydrogen selenide <=> Selenophosphoric acid. ATP + Hydrogen selenide + H2O <=> AMP + Selenophosphoric acid + Orthophosphate (R03595, EC 2.7.9.3). Catalysed by selenide, water dikinase: selD (MS1241).
Selenophosphoric acid <=> L-Selenocysteinyl-tRNA(Sec). L-Seryl-tRNA(Sec) + Selenophosphoric acid <=> L-Selenocysteinyl-tRNA(Sec) + Orthophosphate (R08219, EC 2.9.1.1). Catalysed by L-seryl-tRNA(Ser) seleniumtransferase: selA (MS2338).
Glutaminyl-tRNA <=> L-Glutamine. ATP + L-Glutamine + tRNA(Gln) <=> AMP + Diphosphate + Glutaminyl-tRNA (R03652, EC 6.1.1.18). Catalysed by glutaminyl-tRNA synthetase: glnS (MS1127).
Phylloquinone <=> Phylloquinol. Phylloquinone + NADH + H+ <=> Phylloquinol + NAD+ (R03816, EC 1.6.5.2). Catalysed by NAD(P)H dehydrogenase (quinone): mdaB; NAD(P)H dehydrogenase (quinone): MS0142.
2',3'-Cyclic CMP <=> 3'-CMP. 2',3'-Cyclic CMP + H2O <=> 3'-CMP (R03929, EC 3.1.4.16). Catalysed by 2',3'-cyclic-nucleotide 2'-phosphodiesterase / 3'-nucleotidase: ushA.
3'-CMP <=> Cytidine. 3'-CMP + H2O <=> Cytidine + Orthophosphate (R02370, EC 3.1.3.6). Catalysed by 2',3'-cyclic-nucleotide 2'-phosphodiesterase / 3'-nucleotidase: ushA; 5'/3'-nucleotidase: surE.
Globoside <=> alpha-D-Galactosyl-(1->4)-beta-D-galactosyl-(1->4)-beta-D-glucosyl-(1<->1)-ceramide. alpha-D-Galactosyl-(1->4)-beta-D-galactosyl-(1->4)-beta-D-glucosyl-(1<->1)-ceramide + N-Acetyl-D-galactosamine <=> Globoside + H2O (R04184, EC 3.2.1.52). Catalysed by hexosaminidase: chb.
alpha-D-Galactosyl-(1->4)-beta-D-galactosyl-(1->4)-beta-D-glucosyl-(1<->1)-ceramide <=> Lactosylceramide. alpha-D-Galactosyl-(1->4)-beta-D-galactosyl-(1->4)-beta-D-glucosyl-(1<->1)-ceramide + H2O <=> D-Galactose + Lactosylceramide (R03618, EC 3.2.1.22). Catalysed by alpha-galactosidase: galA.
N-Acetyl-D-galactosaminyl-(N-acetylneuraminyl)-D-galactosyl-D-glucosylceramide <=> GM3. N-Acetyl-D-galactosaminyl-(N-acetylneuraminyl)-D-galactosyl-D-glucosylceramide + H2O <=> GM3 + N-Acetyl-D-galactosamine (R04586, EC 3.2.1.52). Catalysed by hexosaminidase: chb.
5-Hydroxyindoleacetaldehyde <=> 5-Hydroxyindoleacetate. 5-Hydroxyindoleacetaldehyde + NAD+ + H2O <=> 5-Hydroxyindoleacetate + H+ + NADH (R04903, EC 1.2.1.3). Catalysed by aldehyde dehydrogenase (NAD+): putA.
L-Selenocysteine <=> L-Selenocystathionine. O-Phosphorylhomoserine + L-Selenocysteine <=> L-Selenocystathionine + Orthophosphate (R04944, EC 2.5.1.48). Catalysed by cystathionine gamma-synthase: metC.
L-Selenocystathionine <=> Selenohomocysteine. L-Selenocystathionine + H2O <=> Selenohomocysteine + Ammonia + Pyruvate (R04941, EC 4.4.1.13). Catalysed by cysteine-S-conjugate beta-lyase: metC.
Selenohomocysteine <=> L-Selenomethionine. Selenohomocysteine + 5-Methyltetrahydropteroyltri-L-glutamate <=> L-Selenomethionine + Tetrahydropteroyltri-L-glutamate (R09365, EC 2.1.1.13). Catalysed by 5-methyltetrahydrofolate--homocysteine methyltransferase: metH.
L-Selenomethionine <=> Selenomethionyl-tRNA(Met). ATP + L-Selenomethionine + tRNA(Met) <=> AMP + Diphosphate + Selenomethionyl-tRNA(Met) (R04773, EC 6.1.1.10). Catalysed by methionyl-tRNA synthetase: metG (MS1631).
L-Selenocysteine <=> L-Selenocystathionine. O-Succinyl-L-homoserine + L-Selenocysteine <=> L-Selenocystathionine + Succinate (R04946, EC 2.5.1.48). Catalysed by cystathionine gamma-synthase: metC.
GA2 <=> Lactosylceramide. GA2 + H2O <=> Lactosylceramide + N-Acetyl-D-galactosamine (R03492, EC 3.2.1.52). Catalysed by hexosaminidase: chb.
2',3'-Cyclic GMP <=> Guanosine 3'-phosphate. 2',3'-Cyclic GMP + H2O <=> Guanosine 3'-phosphate (R05135, EC 3.1.4.16). Catalysed by 2',3'-cyclic-nucleotide 2'-phosphodiesterase / 3'-nucleotidase: ushA.
Guanosine 3'-phosphate <=> Guanosine. Guanosine 3'-phosphate + H2O <=> Guanosine + Orthophosphate (R02148, EC 3.1.3.6). Catalysed by 2',3'-cyclic-nucleotide 2'-phosphodiesterase / 3'-nucleotidase: ushA; 5'/3'-nucleotidase: surE.
trans-3-Chloroacrylic acid <=> trans-3-Chloroallyl aldehyde. trans-3-Chloroallyl aldehyde + H2O <=> trans-3-Chloroacrylic acid + 2 H+ (R05237, EC 1.2.1.3). Catalysed by aldehyde dehydrogenase (NAD+): putA.
trans-3-Chloroallyl aldehyde <=> trans-3-Chloro-2-propene-1-ol. trans-3-Chloro-2-propene-1-ol + NAD+ <=> trans-3-Chloroallyl aldehyde + NADH + H+ (R05233, EC 1.1.1.1). Catalysed by S-(hydroxymethyl)glutathione dehydrogenase / alcohol dehydrogenase: adhC; acetaldehyde dehydrogenase / alcohol dehydrogenase: eutG; alcohol dehydrogenase: eutG.
cis-3-Chloroacrylic acid <=> cis-3-Chloroallyl aldehyde. cis-3-Chloroallyl aldehyde + H2O <=> cis-3-Chloroacrylic acid + 2 H+ (R05238, EC 1.2.1.3). Catalysed by aldehyde dehydrogenase (NAD+): putA.
cis-3-Chloroallyl aldehyde <=> cis-3-Chloro-2-propene-1-ol. cis-3-Chloro-2-propene-1-ol + NAD+ <=> cis-3-Chloroallyl aldehyde + NADH + H+ (R05234, EC 1.1.1.1). Catalysed by S-(hydroxymethyl)glutathione dehydrogenase / alcohol dehydrogenase: adhC; acetaldehyde dehydrogenase / alcohol dehydrogenase: eutG; alcohol dehydrogenase: eutG.
Chloroacetic acid <=> Chloroacetaldehyde. Chloroacetaldehyde + NAD+ + H2O <=> Chloroacetic acid + NADH + H+ (R05286, EC 1.2.1.3). Catalysed by aldehyde dehydrogenase (NAD+): putA.
D-Galactarate <=> 5-Dehydro-4-deoxy-D-glucarate. D-Galactarate <=> 5-Dehydro-4-deoxy-D-glucarate + H2O (R05608, EC 4.2.1.42). Catalysed by galactarate dehydratase: uxaA (MS0695).
(R,R)-Tartaric acid <=> 2-Hydroxy-3-oxosuccinate. (R,R)-Tartaric acid + NAD+ <=> 2-Hydroxy-3-oxosuccinate + NADH + H+ (R06180, EC 1.1.1.93). Catalysed by tartrate dehydrogenase/decarboxylase / D-malate dehydrogenase: leuB.
(R)-Lipoate <=> Lipoyl-AMP. ATP + (R)-Lipoate <=> Diphosphate + Lipoyl-AMP (R07770, EC 6.3.1.20). Catalysed by lipoate---protein ligase: lplA.
scyllo-Inositol <=> 2,4,6/3,5-Pentahydroxycyclohexanone. scyllo-Inositol + NADP+ <=> 2,4,6/3,5-Pentahydroxycyclohexanone + NADPH + H+ (R09954, EC 1.1.1.-). Catalysed by scyllo-inositol 2-dehydrogenase (NADP+): mviM (MS1388), mviM (MS1414).
L-Allothreonine <=> L-2-Amino-3-oxobutanoic acid. L-Allothreonine + NADP+ <=> L-2-Amino-3-oxobutanoic acid + NADPH + H+ (R10851, EC 1.1.1.381). Catalysed by 3-hydroxy acid dehydrogenase / malonic semialdehyde reductase: dltE.
(S)-2-Aminobutanoate <=> 2-Oxobutanoate. (S)-2-Aminobutanoate + 2-Oxoglutarate <=> 2-Oxobutanoate + L-Glutamate (R10991, EC 2.6.1.42). Catalysed by branched-chain amino acid aminotransferase: ilvE.
(R)-Lipoate <=> Enzyme N6-(lipoyl)lysine. ATP + (R)-Lipoate + [Lipoyl-carrier protein]-L-lysine <=> Protein N6-(lipoyl)lysine + AMP + Diphosphate (R11143, EC 6.3.1.20). Catalysed by lipoate---protein ligase: lplA.
H. pylori KDO2-lipid IVA <=> Stearoyl-KDO2-lipid IVA. Octadecanoyl-[acyl-carrier protein] + H. pylori KDO2-lipid IVA <=> Stearoyl-KDO2-lipid IVA + Acyl-carrier protein (R12193, EC 2.3.1.-). Catalysed by Kdo2-lipid IVA lauroyltransferase/acyltransferase: htrB.
Acyl-[acyl-carrier protein] <=> Acyl phosphate. Acyl-[acyl-carrier protein] + Orthophosphate <=> Acyl phosphate + Acyl-carrier protein (R12240, EC 2.3.1.274). Catalysed by phosphate acyltransferase: plsX (MS1870).
(R)-Lipoate <=> Lipoylprotein. ATP + (R)-Lipoate + Glycine cleavage system H <=> Lipoylprotein + AMP + Diphosphate (R12433, EC 6.3.1.20). Catalysed by lipoate---protein ligase: lplA.
Dihydrolipoate <=> Dihydrolipoyl-AMP. ATP + Dihydrolipoate <=> Dihydrolipoyl-AMP + Diphosphate (R12434). Catalysed by lipoate---protein ligase: lplA.
Acyl-[acyl-carrier protein] + Malonyl-[acyl-carrier protein] <=> 3-Oxoacyl-[acyl-carrier protein] + CO2 + Acyl-carrier protein (R02768, EC 2.3.1.41). Catalysed by 3-oxoacyl-[acyl-carrier-protein] synthase I: fabB.

## Other genes on the map
atpB (MS2352): AtpB protein [K02108]
atpF (MS2350): AtpF protein [K02109]
atpE (MS2351): AtpE protein [K02110]
atpA (MS2348): AtpA protein [K02111; EC 7.1.2.2, 7.2.2.1]
atpD (MS2346): AtpD protein [K02112; EC 7.1.2.2, 7.2.2.1]
atpH (MS2349): AtpH protein [K02113]
atpC (MS2345): AtpC protein [K02114]
atpG (MS2347): AtpG protein [K02115]
nagB (MS2205): NagB protein [K02564; EC 3.5.99.6]
rfaF (MS2259): RfaF protein [K02841; EC 2.4.99.23]
rfaF (MS2260): RfaF protein [K02843; EC 2.4.99.24]
rfaL (MS0243): RfaL protein [K02847; EC 2.4.99.26]
ftsI (MS1673): FtsI protein [K03587; EC 3.4.16.4]
mrcA (MS1567): MrcA protein [K03814; EC 2.4.99.28]
ndh (MS0181): Ndh protein [K03885; EC 1.6.5.9]
mrcA (MS1312): MrcA protein [K05365; EC 2.4.99.28, 3.4.16.4]
mrcA (MS1975): MrcA protein [K05366; EC 2.4.99.28, 3.4.16.4]
ftsI (MS1832): FtsI protein [K05515; EC 3.4.16.4]
dacC (MS1829): DacC protein [K07258; EC 3.4.16.4]
dacB (MS0960): DacB protein [K07259; EC 3.4.16.4, 3.4.21.-]
torC (MS0587): TorC protein [K07821]

## Modules complete in this genome
Valine/isoleucine biosynthesis, pyruvate => valine / 2-oxobutanoate => isoleucine (M00019)
Serine biosynthesis, glycerate-3P => serine (M00020)
Cysteine biosynthesis, serine => cysteine (M00021)
Shikimate pathway, phosphoenolpyruvate + erythrose-4P => chorismate (M00022)
Tryptophan biosynthesis, chorismate => tryptophan (M00023)
Riboflavin biosynthesis, plants and bacteria, GTP => riboflavin/FMN/FAD (M00125)
Tetrahydrofolate biosynthesis, GTP => THF (M00126)
Fumarate reductase, prokaryotes (M00150)
Histidine biosynthesis, PRPP => histidine (M00026)
Ornithine biosynthesis, glutamate => ornithine (M00028)
De novo purine biosynthesis, PRPP + glutamine => IMP (M00048)
Adenine ribonucleotide biosynthesis, IMP => ADP,ATP (M00049)
Guanine ribonucleotide biosynthesis, IMP => GDP,GTP (M00050)
Pyrimidine ribonucleotide biosynthesis, UMP => UDP/UTP,CDP/CTP (M00052)
Deoxyribonucleotide biosynthesis, ADP/GDP/CDP/UDP => dATP/dGTP/dCTP/dUTP (M00053)
beta-Oxidation, acyl-CoA synthesis (M00086)
KDO2-lipid A biosynthesis, Raetz pathway, LpxL-LpxM type (M00060)
CMP-KDO biosynthesis, ribulose-5P => CMP-KDO (M00063)
ADP-LDmanHep biosynthesis, sedoheptulose-7P => ADP-LDmanHep (M00064)
Citrate cycle, first carbon oxidation, oxaloacetate => 2-oxoglutarate (M00010)
Citrate cycle, second carbon oxidation, 2-oxoglutarate => oxaloacetate (M00011)
Glycolysis, core module involving three-carbon compounds (M00002)
Gluconeogenesis, oxaloacetate => fructose-6P (M00003)
Pentose phosphate pathway (Pentose phosphate cycle) (M00004)
PRPP biosynthesis, ribose-5P => PRPP (M00005)
Pentose phosphate pathway, oxidative phase, glucose-6P => ribulose-5P (M00006)
Pentose phosphate pathway, non-oxidative phase, fructose-6P => ribose-5P (M00007)
Citrate cycle (TCA cycle, Krebs cycle) (M00009)
Proline biosynthesis, glutamate => proline (M00015)
Lysine biosynthesis, succinyl-DAP pathway, aspartate => lysine (M00016)
Methionine biosynthesis, aspartate => homoserine => methionine (M00017)
Threonine biosynthesis, aspartate => homoserine => threonine (M00018)
Coenzyme A biosynthesis, pantothenate => CoA (M00120)
Heme biosynthesis, plants and bacteria, glutamate => heme (M00121)
Ascorbate degradation, ascorbate => D-xylulose-5P (M00550)
Galactose degradation, Leloir pathway, galactose => alpha-D-glucose-1P (M00632)
UDP-Gal biosynthesis, Gal => UDP-Gal (M00554)
Isoleucine biosynthesis, threonine => 2-oxobutanoate => isoleucine (M00570)
Galacturonate degradation, bacteria, galacturonate => pyruvate + glyceraldehyde-3P (M00631)
F-type ATPase, prokaryotes and chloroplasts (M00157)
Phosphate acetyltransferase-acetate kinase pathway, acetyl-CoA => acetate (M00579)
Leucine biosynthesis, 2-oxoisovalerate => 2-oxoisocaproate (M00432)
Fatty acid biosynthesis, initiation (M00082)
Fatty acid biosynthesis, elongation (M00083)
CAM (Crassulacean acid metabolism), dark (M00168)
Pyruvate oxidation, pyruvate => acetyl-CoA (M00307)
Phosphatidylethanolamine (PE) biosynthesis, PA => PS => PE (M00093)
Arginine biosynthesis, ornithine => arginine (M00844)
Siroheme biosynthesis, glutamyl-tRNA => siroheme (M00846)
Glycogen biosynthesis, glucose-1P => glycogen/starch (M00854)
Lipoic acid biosynthesis, plants and bacteria, octanoyl-ACP => dihydrolipoyl-E2/H (M00881)
Molybdenum cofactor biosynthesis, GTP => molybdenum cofactor (M00880)
Pyrimidine deoxyribonucleotide biosynthesis, UDP => dTTP (M00938)
UDP-GlcNAc biosynthesis, prokaryotes, Fru-6P => UDP-GlcNAc (M00909)
UDP-MurNAc biosynthesis, Fru-6P => UDP-MurNAc (M00995)
PreQ1 biosynthesis, GTP => 7-Aminomethyl-7-deazaguanine (M00988)
UDP-Galf biosynthesis, UDP-Glc => UDP-Galf (M01004)
